Pichia pastoris GEM model (Ampholyt/ppa-yli-comparison): Propanoate Metabolism
Organism: Komagataella pastoris
6 reactions.

- NAD+ + 2-Hydroxybutyrate <-> H+ + NADH + 2-Oxobutanoate in the cytosol. 2-Hydroxybutyrate:NAD+ oxidoreductase (EC 1.1.1.27), no gene assigned.
- ATP + CoA + Acetoacetate <-> Diphosphate + AMP + Acetoacetyl-CoA in the mitochondria. Acetoacetyl-CoA:acetate CoA-transferase (EC 6.2.1.16), no gene assigned.
- methylisocitrate <-> H2O + (Z)-But-2-ene-1,2,3-tricarboxylate in the mitochondria. 2-methylisocitrate dehydratase, no gene assigned.
- 2-Methylcitrate <-> H2O + (Z)-But-2-ene-1,2,3-tricarboxylate in the mitochondria. 2-methylcitrate dehydratase (EC 4.2.1.79), no gene assigned.
- methylisocitrate <-> Pyruvate + Succinate in the mitochondria. methylisocitrate lyase (EC 4.1.3.30), no gene assigned.
- H2O + Oxaloacetate + Propanoyl-CoA <-> H+ + CoA + 2-Methylcitrate in the mitochondria. 2-methylcitrate synthase (EC 2.3.3.5), no gene assigned.